One subsystem of SRR9206349.asm1 (Gibbons-Lab/2021_microbiome_course_data), a genome-scale metabolic model of an organism or community that the file does not name: 44 reactions and 8 genes.
The model file names no subsystems; reactions are grouped by the subsystem or pathway that their identifiers have in BiGG, VMH, KEGG or MetaCyc, so a group may be only a fragment of its pathway.

- 2,5-diketo-D-gluconate [extracellular space] <=> 2,5-diketo-D-gluconate [periplasm]. 2 5 diketo D gluconate transport via diffusion  extracellular to periplasm, no gene assigned.
- 2-Dehydro-D-gluconate [extracellular space] <=> 2-Dehydro-D-gluconate [periplasm]. Ketogluconate transport via diffusion  extracellular to periplasm, no gene assigned.
- 3-Methylbutanoic acid [extracellular space] <=> 3-Methylbutanoic acid [periplasm]. 3-methylbutanoic acid transport via diffusion (extracellular to periplasm), no gene assigned.
- 4 Oxopentanoate [extracellular space] <=> 4 Oxopentanoate [periplasm]. 4 Oxopentanoate transport via diffusion, no gene assigned.
- Ampicillin [extracellular space] <=> Ampicillin [periplasm]. Ampicilin transport  extracellular, no gene assigned.
- L-Carnosine [extracellular space] <=> L-Carnosine [periplasm]. L Carnosine transport via diffusion  extracellular to periplasm, no gene assigned.
- Chloramphenicol [periplasm] + H+ [periplasm] => Chloramphenicol [extracellular space] + H+ [cytosol]. Chloramphenicol transport via TolC system, encoded by k141_179_27 or (k141_117_10 and k141_51_122) or (k141_117_10 and k141_64_12) or (k141_117_10 and k141_51_121 and k141_64_12).
- Carbon monoxide [extracellular space] <=> Carbon monoxide [periplasm]. Co transport via diffusion (extracellular to periplasm), spontaneous (no gene).
- Doxorubicin [periplasm] + H+ [periplasm] => Doxorubicin [extracellular space] + H+ [cytosol]. Doxorubicin transport via TolC system, encoded by (k141_117_10 and k141_51_122) or (k141_117_10 and k141_64_12).
- Fe(III)dicitrate [extracellular space] + H+ [periplasm] => Fe(III)dicitrate [periplasm] + H+ [cytosol]. Ferric-dicitrate transport via ton system (extracellular), encoded by k141_29_57.
- Fe-enterobactin [extracellular space] + H+ [periplasm] => Fe-enterobactin [periplasm] + H+ [cytosol]. Fe-enterobactin transport via ton system (extracellular), encoded by k141_29_67.
- Fusidic acid [periplasm] + H+ [periplasm] => Fusidic acid [extracellular space] + H+ [cytosol]. Fusidic acid transport via TolC system, encoded by (k141_117_10 and k141_51_122) or (k141_117_10 and k141_64_12).
- Bicarbonate [extracellular space] <=> Bicarbonate [periplasm]. Bicarbonate transport via diffusion (extracellular to periplasm), no gene assigned.
- Heptanoate [extracellular space] => Heptanoate [periplasm]. Heptanoate transport via diffusion  extracellular to periplasm, no gene assigned.
- Maltohexaose [extracellular space] => Maltohexaose [periplasm]. Maltohexaose transport via diffusion (extracellular to periplasm) irreversible, no gene assigned.
- Maltose [extracellular space] => Maltose [periplasm]. MaltoseMaltotriose transport via diffusion (extracellular to periplasm) irreversible, no gene assigned.
- 1-O-methyl-Beta-D-glucuronate [extracellular space] <=> 1-O-methyl-Beta-D-glucuronate [periplasm]. 1-O-methyl-Beta-D-glucuronate via diffusion (extracellular), no gene assigned.
- M-Xylene [extracellular space] <=> M-Xylene [periplasm]. M xylene  outer membrane porin transport, no gene assigned.
- Nitrogen [extracellular space] <=> Nitrogen [periplasm]. Nitrogen exchange, diffusion (extra-organism to periplasm), no gene assigned.
- 10 Phenyldecanoic acid [extracellular space] => 10 Phenyldecanoic acid [periplasm]. 1  Phenyldecanoic acid transport via diffusion  extracellular to periplasm, no gene assigned.
- 7 Phenylheptanoic acid [extracellular space] => 7 Phenylheptanoic acid [periplasm]. 7 Phenylheptanoic acid transport via diffusion  extracellular to periplasm, no gene assigned.
- 6 Phenylhexanoic acid [extracellular space] => 6 Phenylhexanoic acid [periplasm]. 6 Phenylhexanoic transport via diffusion  extracellular to periplasm, no gene assigned.
- 9 Phenylnonanoic acid [extracellular space] => 9 Phenylnonanoic acid [periplasm]. 9 Phenylnonanoic acid transport via diffusion  extracellular to periplasm, no gene assigned.
- 8 Phenyloctanoic acid [extracellular space] => 8 Phenyloctanoic acid [periplasm]. 8 Phenyloctanoic acid transport via diffusion  extracellular to periplasm, no gene assigned.
- 5 phenylvaleric acid [extracellular space] => 5 phenylvaleric acid [periplasm]. 5 Phenylvaleric acid transport via diffusion  extracellular to periplasm, no gene assigned.
- Pentanoate [extracellular space] <=> Pentanoate [periplasm]. Pentanoate transport via diffusion (extracellular to periplasm), no gene assigned.
- P-methyltoluene [extracellular space] <=> P-methyltoluene [periplasm]. P xylene  outer membrane porin transport, no gene assigned.
- 3 Hydroxypentanoic acid [periplasm] <=> 3 Hydroxypentanoic acid [extracellular space]. R 3 Hydroxy acid transport diffusion C50  extracellular to periplasm, no gene assigned.
- 3 hydroxyheptanoic acid [periplasm] <=> 3 hydroxyheptanoic acid [extracellular space]. R 3 Hydroxy acid transport diffusion C70  extracellular to periplasm, no gene assigned.
- 3 Hydroxy 10 phenyldecanoic acid [periplasm] <=> 3 Hydroxy 10 phenyldecanoic acid [extracellular space]. R 3 Hydroxyphenyl acid transport diffusion C100  extracellularperiplasm, no gene assigned.
- 3 Hydroxy 5 phenylpentanoic acic [periplasm] <=> 3 Hydroxy 5 phenylpentanoic acic [extracellular space]. R 3 Hydroxyphenyl acid transport diffusion C50  extracellularperiplasm, no gene assigned.
- 3 Hydroxy 6 phenylhexanoic acid [periplasm] <=> 3 Hydroxy 6 phenylhexanoic acid [extracellular space]. R 3 Hydroxyphenyl acid transport diffusion C60  extracellularperiplasm, no gene assigned.
- 3 Hydroxy 7 phenylheptanoic acid [periplasm] <=> 3 Hydroxy 7 phenylheptanoic acid [extracellular space]. R 3 Hydroxyphenyl acid transport diffusion C70  extracellularperiplasm, no gene assigned.
- 3 Hydroxy 8 phenyloctanoic acid [periplasm] <=> 3 Hydroxy 8 phenyloctanoic acid [extracellular space]. R 3 Hydroxyphenyl acid transport diffusion C80  extracellularperiplasm, no gene assigned.
- 3 Hydroxy 9 phenylnonanoic acid [periplasm] <=> 3 Hydroxy 9 phenylnonanoic acid [extracellular space]. R 3 Hydroxyphenyl acid transport diffusion C90  extracellularperiplasm, no gene assigned.
- H+ [periplasm] + Salmochelin-S4-Fe-III [extracellular space] => H+ [cytosol] + Salmochelin-S4-Fe-III [periplasm]. Salmochelin S4 Fe III transport via ton system extracellular, encoded by k141_29_57.
- H+ [periplasm] + Siroheme [extracellular space] => H+ [cytosol] + Siroheme [periplasm]. Siroheme ton dependend transport system  extracellular to periplasm, encoded by k141_168_51.
- 2 4 6 Trinitrotoluene [extracellular space] => 2 4 6 Trinitrotoluene [periplasm]. Trinitrotoluene transport via diffusion  extracellular to periplasm  irreversible, no gene assigned.
- Toluene [extracellular space] <=> Toluene [periplasm]. Toluene  outer membrane porin transport, no gene assigned.
- H+ [periplasm] + Tetracycline [periplasm] => H+ [cytosol] + Tetracycline [extracellular space]. Tetracycline transport via TolC system, encoded by k141_179_27 or (k141_117_10 and k141_51_122) or (k141_117_10 and k141_64_12) or (k141_117_10 and k141_51_121 and k141_64_12).
- Novobiocin [extracellular space] <=> Novobiocin [periplasm]. Novobiocin transport via diffusion (extracellular to periplasm), spontaneous (no gene).
- H+ [periplasm] + Novobiocin [periplasm] => H+ [cytosol] + Novobiocin [extracellular space]. Novobiocin transport via TolC system, encoded by (k141_117_10 and k141_51_122) or (k141_117_10 and k141_64_12).
- Protoheme [periplasm] => Protoheme [extracellular space]. Protoheme transport irreversible out via diffusion (periplasm to extracellular), no gene assigned.
- H+ [periplasm] + Protoheme [extracellular space] => H+ [cytosol] + Protoheme [periplasm]. Heme ton dependend transport system  extracellular to periplasm, encoded by k141_168_51.

Subsystem: Transport, Outer Membrane